Model Exported from COBRA Toolbox (emilpaulitz/PCM): photorespiration
Organism: Arabidopsis thaliana
8 reactions and 19 genes.

1. (S)-malate:NAD+ oxidoreductase (R00342), EC 1.1.1.37
   NAD+ + Malate <-> NADH + Oxaloacetate + H+, proton  (chloroplast)
   Genes: LOC125208839 or LOC125212835

2. dihydrolipoylprotein:NAD+ oxidoreductase (R03815), EC 1.8.1.4
   NAD+ + (R)-N6-dihydrolipoyl-L-lysyl-(protein) <-> NADH + H+, proton + (R)-N6-lipoyl-L-lysyl-[protein]  (chloroplast)
   Genes: (lcl_NC_062965.1_prot_XP_047958967.1_2335 or lcl_NC_062969.1_prot_XP_047942095.1_5475) and (lcl_NC_062966.1_prot_XP_047959510.1_4730 or lcl_NC_062966.1_prot_XP_047960175.1_4728 or lcl_NC_062967.1_prot_XP_047971728.1_5844) and GDCH and (lcl_NC_062969.1_prot_XP_047940408.1_6080 or lcl_NC_062970.1_prot_XP_047949759.1_4996)

3. 5,10-Methylenetetrahydrofolate:glycine hydroxymethyltransferase (R00945), EC 2.1.2.1
   H2O, water + Glycine + 5,10-Methylenetetrahydrofolate <-> Serine + 5,6,7,8-Tetrahydrofolate  (chloroplast)
   Genes: LOC125211330 or LOC125213784

4. glycerate transporter (t_Gl)
   Glycerate [chloroplast] <-> D-glycerate [cytosol] + photorespiration exchange constraint [chloroplast]

5. glycolate transporter (t_GA)
   Glycolate [chloroplast] <-> Glycolate [cytosol] + photorespiration exchange constraint [chloroplast]

6. GCEA kinase (GCEAK_h), EC 2.7.1.31
   Adenosine 5-triphosphate + Glycerate -> Adenosine 5-diphosphate + H+, proton + 3-Phosphoglycerate  (chloroplast)

7. RuBisCO (RBO_h), EC 4.1.1.39
   O2, oxygen + Ribulose 1,5-bisphosphate + 3 rubisco carboxylation/oxygenation constraint -> 2 H+, proton + 3-Phosphoglycerate + 2-Phosphoglycolate  (chloroplast)
   Genes: ((lcl_NC_062967.1_prot_XP_047970546.1_9495 or rbcL_GeneID:54110977_ribulose) and RBCS1A) or ((lcl_NC_062967.1_prot_XP_047970546.1_9495 or rbcL_GeneID:54110977_ribulose) and RBCS3B) or ((lcl_NC_062967.1_prot_XP_047970546.1_9495 or rbcL_GeneID:54110977_ribulose) and RBCS2B) or ((lcl_NC_062967.1_prot_XP_047970546.1_9495 or rbcL_GeneID:54110977_ribulose) and RBCS1B)

8. 2-phosphoglycolate phosphohydrolase (R01334), EC 3.1.3.18
   H2O, water + 2-Phosphoglycolate -> Orthophosphate + Glycolate  (chloroplast)
   Genes: lcl_NC_062965.1_prot_XP_047968738.1_3137

Genes: LOC125208839, LOC125212835, LOC125211330, LOC125213784, lcl_NC_062965.1_prot_XP_047968738.1_3137, lcl_NC_062965.1_prot_XP_047958967.1_2335, lcl_NC_062969.1_prot_XP_047942095.1_5475, lcl_NC_062966.1_prot_XP_047959510.1_4730, lcl_NC_062966.1_prot_XP_047960175.1_4728, lcl_NC_062967.1_prot_XP_047971728.1_5844, GDCH, lcl_NC_062969.1_prot_XP_047940408.1_6080, lcl_NC_062970.1_prot_XP_047949759.1_4996, lcl_NC_062967.1_prot_XP_047970546.1_9495, rbcL_GeneID:54110977_ribulose, RBCS1A, RBCS3B, RBCS2B, RBCS1B